# Phosphatidylethanolamine Biosynthesis PE(18:4(6Z,9Z,12Z,15Z)/18:1(11Z)) (SMP0131425, PW133093)

Organism: Mus musculus
Category: Metabolite Pathway / Metabolic
Propagated by homology from PW016252

## Summary
Phosphatidylethanolamines (PE) are a class of phospholipids that incorporate a phosphoric acid headgroup into a diacylglycerol backbone. They are the second most abundant phospholipid in eukaryotic cell membranes, and contrary to phosphatidylcholine, it is concentrated with phosphatidylserine in the cell membrane's inner leaflet. In Homo sapiens, there exist two phosphatidylethanolamine biosynthesis pathways. In the visualization, all enzymes that are dark green in colour are membrane-localized. The first pathway synthesizes phosphatidylethanolamine from ethanolamine via the Kennedy pathway. First, the cytosol-localized enzyme choline/ethanolamine kinase catalyzes the conversion of choline into phosphocholine. Second, choline-phosphate cytidylyltransferase, localized to the endoplasmic reticulum membrane, catalyzes the conversion of phosphocholine to CDP-choline. Last, choline/ethanolaminephosphotransferase catalyzes phosphatidylcholine biosynthesis from CDP-choline. It requires either magnesium or manganese ions as cofactors. Phosphatidylethanolamine is also synthesized from phosphatidylserine at the mitochondrial inner membrane by phosphatidylserine decarboxylase. Phosphatidylserine, itself, is synthesized using a base-exchange reaction with phosphatidylcholine. This reaction is catalyzed by phosphatidylserine synthase which is located in the endoplasmic reticulum membrane.

## Reactions among these elements
1. Ethanolamine + Adenosine triphosphate => O-Phosphoethanolamine + Adenosine diphosphate + Hydrogen Ion; catalysed by Choline/ethanolamine kinase (Chka)
2. Cytidine triphosphate + O-Phosphoethanolamine => Pyrophosphate + CDP-ethanolamine; catalysed by Ethanolamine-phosphate cytidylyltransferase (Pcyt2)
3. CDP-ethanolamine + DG(18:4(6Z,9Z,12Z,15Z)/18:1(11Z)/0:0) => Cytidine monophosphate + PE(18:4(6Z,9Z,12Z,15Z)/18:1(11Z)); catalysed by Choline/ethanolaminephosphotransferase
4. PC(18:4(6Z,9Z,12Z,15Z)/18:1(11Z)) + L-Serine => Choline + PS(18:4(6Z,9Z,12Z,15Z)/18:1(11Z)); catalysed by Phosphatidylserine synthase
5. PS(18:4(6Z,9Z,12Z,15Z)/18:1(11Z)) => PE(18:4(6Z,9Z,12Z,15Z)/18:1(11Z)) + Carbon dioxide; catalysed by Phosphatidylserine decarboxylase

## Proteins
Ethanolamine-phosphate cytidylyltransferase (Pcyt2, Q922E4)

## Metabolites
Adenosine diphosphate; Adenosine triphosphate; Carbon dioxide; CDP-ethanolamine; Choline; Cytidine monophosphate; Cytidine triphosphate; DG(18:4(6Z,9Z,12Z,15Z)/18:1(11Z)/0:0); Ethanolamine; Hydrogen Ion; L-Serine; O-Phosphoethanolamine; PC(18:4(6Z,9Z,12Z,15Z)/18:1(11Z)); PE(18:4(6Z,9Z,12Z,15Z)/18:1(11Z)); Phosphatidylcholine; PS(18:4(6Z,9Z,12Z,15Z)/18:1(11Z)); Pyrophosphate

## References
PMID 9714798, PMID 10706593, PMID 19468303, PMID 15489334, PMID 21183079, PMID 9516423